Microbial metabolism in diverse environments - Phormidium yuhuli
KEGG pathway pyh01120
Organism: Phormidium yuhuli (Prokaryotes > Bacteria > Cyanobacteriota > Phormidium)
Genes are placed on KEGG's reference pathway by orthology. The organism may not use every step.
Only part of this genome's gene assignments is listed here.
Class: Pathway map

Reductive pentose phosphate cycle (Calvin cycle) (module M00165, complete in this genome):
1) CO2 + D-Ribulose 1,5-bisphosphate <=> 3-Phospho-D-glycerate. D-Ribulose 1,5-bisphosphate + CO2 + H2O <=> 2 3-Phospho-D-glycerate (R00024, EC 4.1.1.39). Catalysed by ribulose-bisphosphate carboxylase large chain: NEA10_07310; ribulose-bisphosphate carboxylase small chain: NEA10_07320.
2) 3-Phospho-D-glycerate <=> 3-Phospho-D-glyceroyl phosphate. ATP + 3-Phospho-D-glycerate <=> ADP + 3-Phospho-D-glyceroyl phosphate (R01512, EC 2.7.2.3). Catalysed by phosphoglycerate kinase: NEA10_19400.
3) 3-Phospho-D-glyceroyl phosphate <=> D-Glyceraldehyde 3-phosphate. D-Glyceraldehyde 3-phosphate + Orthophosphate + NAD+ <=> 3-Phospho-D-glyceroyl phosphate + NADH + H+ (R01061, EC 1.2.1.12, 1.2.1.59). Catalysed by glyceraldehyde 3-phosphate dehydrogenase (phosphorylating): gap (NEA10_02345); glyceraldehyde-3-phosphate dehydrogenase (NAD(P)+) (phosphorylating): NEA10_09730. Alternatively: D-Glyceraldehyde 3-phosphate + Orthophosphate + NADP+ <=> 3-Phospho-D-glyceroyl phosphate + NADPH + H+ (R01063, EC 1.2.1.59). Catalysed by glyceraldehyde-3-phosphate dehydrogenase (NAD(P)+) (phosphorylating): NEA10_09730.
4) D-Glyceraldehyde 3-phosphate <=> Glycerone phosphate (R01015, EC 5.3.1.1). Catalysed by triosephosphate isomerase (TIM): tpiA (NEA10_04475).
5) D-Glyceraldehyde 3-phosphate + Glycerone phosphate <=> D-Fructose 1,6-bisphosphate. D-Fructose 1,6-bisphosphate <=> Glycerone phosphate + D-Glyceraldehyde 3-phosphate (R01068, EC 4.1.2.13). Catalysed by fructose-bisphosphate aldolase, class II: fba (NEA10_13205).
6) D-Fructose 1,6-bisphosphate <=> D-Fructose 6-phosphate. D-Fructose 1,6-bisphosphate + H2O <=> D-Fructose 6-phosphate + Orthophosphate (R00762, EC 3.1.3.11). Catalysed by fructose-1,6-bisphosphatase I: fbp (NEA10_00110); fructose-1,6-bisphosphatase II / sedoheptulose-1,7-bisphosphatase: glpX (NEA10_14300).
7) D-Fructose 6-phosphate + D-Glyceraldehyde 3-phosphate <=> D-Erythrose 4-phosphate + D-Xylulose 5-phosphate (R01067, EC 2.2.1.1). Catalysed by transketolase: tkt (NEA10_18255).
8) D-Erythrose 4-phosphate + Glycerone phosphate <=> Sedoheptulose 1,7-bisphosphate. Sedoheptulose 1,7-bisphosphate <=> Glycerone phosphate + D-Erythrose 4-phosphate (R01829, EC 4.1.2.13). Catalysed by fructose-bisphosphate aldolase, class II: fba.
9) From the product of step 7: D-Erythrose 4-phosphate + D-Fructose 6-phosphate <=> Sedoheptulose 7-phosphate + D-Glyceraldehyde 3-phosphate. Sedoheptulose 7-phosphate + D-Glyceraldehyde 3-phosphate <=> D-Erythrose 4-phosphate + D-Fructose 6-phosphate (R08575, EC 2.2.1.2). Catalysed by transaldolase: tal (NEA10_14955).
10) From the product of step 8: Sedoheptulose 1,7-bisphosphate <=> Sedoheptulose 7-phosphate. Sedoheptulose 1,7-bisphosphate + H2O <=> Sedoheptulose 7-phosphate + Orthophosphate (R01845, EC 3.1.3.11, 3.1.3.37). Catalysed by fructose-1,6-bisphosphatase II / sedoheptulose-1,7-bisphosphatase: glpX.
11) Sedoheptulose 7-phosphate + D-Glyceraldehyde 3-phosphate <=> D-Ribose 5-phosphate + D-Xylulose 5-phosphate (R01641, EC 2.2.1.1). Catalysed by transketolase: tkt.
12) D-Ribose 5-phosphate <=> D-Ribulose 5-phosphate (R01056, EC 5.3.1.6). Catalysed by ribose 5-phosphate isomerase A: rpiA (NEA10_11895).
13) From the product of step 11: D-Xylulose 5-phosphate <=> D-Ribulose 5-phosphate. D-Ribulose 5-phosphate <=> D-Xylulose 5-phosphate (R01529, EC 5.1.3.1). Catalysed by ribulose-phosphate 3-epimerase: rpe (NEA10_20080).
14) D-Ribulose 5-phosphate <=> D-Ribulose 1,5-bisphosphate. ATP + D-Ribulose 5-phosphate <=> ADP + D-Ribulose 1,5-bisphosphate (R01523, EC 2.7.1.19). Catalysed by phosphoribulokinase: NEA10_09105.

Pentose phosphate pathway (Pentose phosphate cycle) (module M00004, complete in this genome):
1) beta-D-Glucose 6-phosphate <=> D-Glucono-1,5-lactone 6-phosphate. beta-D-Glucose 6-phosphate + NADP+ <=> D-Glucono-1,5-lactone 6-phosphate + NADPH + H+ (R02736, EC 1.1.1.363, 1.1.1.49). Catalysed by glucose-6-phosphate 1-dehydrogenase: zwf (NEA10_00105). Alternatively: beta-D-Glucose 6-phosphate + NAD+ <=> D-Glucono-1,5-lactone 6-phosphate + NADH + H+ (R10907, EC 1.1.1.363). Catalysed by glucose-6-phosphate 1-dehydrogenase: zwf.
2) D-Glucono-1,5-lactone 6-phosphate <=> 6-Phospho-D-gluconate. D-Glucono-1,5-lactone 6-phosphate + H2O <=> 6-Phospho-D-gluconate (R02035, EC 3.1.1.31). Catalysed by 6-phosphogluconolactonase: pgl (NEA10_01260).
3) 6-Phospho-D-gluconate <=> D-Ribulose 5-phosphate. 6-Phospho-D-gluconate + NADP+ <=> D-Ribulose 5-phosphate + CO2 + NADPH + H+ (R01528, EC 1.1.1.44). Catalysed by 6-phosphogluconate dehydrogenase: gnd (NEA10_15040). Alternatively: 6-Phospho-D-gluconate + NAD+ <=> D-Ribulose 5-phosphate + CO2 + NADH + H+ (R10221, EC 1.1.1.343). Catalysed by 6-phosphogluconate dehydrogenase: gnd.
4) D-Ribulose 5-phosphate <=> D-Xylulose 5-phosphate. Reaction R01529 (rpe), as in step 13 of module M00165.
5) From the product of step 3: D-Ribulose 5-phosphate <=> D-Ribose 5-phosphate. Reaction R01056 (rpiA), as in step 12 of module M00165.
6) D-Ribose 5-phosphate + D-Xylulose 5-phosphate <=> Sedoheptulose 7-phosphate + D-Glyceraldehyde 3-phosphate. Reaction R01641 (tkt), as in step 11 of module M00165.
7) Sedoheptulose 7-phosphate + D-Glyceraldehyde 3-phosphate <=> D-Erythrose 4-phosphate + D-Fructose 6-phosphate. Reaction R08575 (tal), as in step 9 of module M00165.
8) D-Erythrose 4-phosphate + D-Xylulose 5-phosphate <=> D-Fructose 6-phosphate + D-Glyceraldehyde 3-phosphate. Reaction R01067 (tkt), as in step 7 of module M00165.
9) D-Fructose 6-phosphate <=> alpha-D-Glucose 6-phosphate. alpha-D-Glucose 6-phosphate <=> D-Fructose 6-phosphate (R13199, EC 5.3.1.9). Catalysed by glucose-6-phosphate isomerase: NEA10_14710.
10) alpha-D-Glucose 6-phosphate <=> beta-D-Glucose 6-phosphate (R02739, EC 5.3.1.9). Catalysed by glucose-6-phosphate isomerase: NEA10_14710.

Assimilatory sulfate reduction, sulfate => H2S (module M00176, complete in this genome):
1) Sulfate <=> Adenylyl sulfate. ATP + Sulfate <=> Diphosphate + Adenylyl sulfate (R00529, EC 2.7.7.4). Catalysed by sulfate adenylyltransferase: sat (NEA10_00095).
2) Adenylyl sulfate <=> 3'-Phosphoadenylyl sulfate. ATP + Adenylyl sulfate <=> ADP + 3'-Phosphoadenylyl sulfate (R00509, EC 2.7.1.25). Catalysed by adenylylsulfate kinase: cysC (NEA10_06755).
3) 3'-Phosphoadenylyl sulfate <=> Sulfite. Thioredoxin + 3'-Phosphoadenylyl sulfate <=> Thioredoxin disulfide + Sulfite + Adenosine 3',5'-bisphosphate (R02021, EC 1.8.4.8). Catalysed by phosphoadenosine phosphosulfate reductase: cysH (NEA10_04515).
4) Sulfite <=> Hydrogen sulfide. Hydrogen sulfide + 6 Oxidized ferredoxin + 3 H2O <=> Sulfite + 6 Reduced ferredoxin + 6 H+ (R00859, EC 1.8.7.1). Catalysed by sulfite reductase (ferredoxin): sir (NEA10_01660).

Assimilatory nitrate reduction, nitrate => ammonia (module M00531, complete in this genome):
1) Nitrate <=> Nitrite. Nitrite + H2O + 2 Oxidized ferredoxin <=> Nitrate + 2 Reduced ferredoxin (R00791, EC 1.7.7.2). Catalysed by ferredoxin-nitrate reductase: NEA10_19630.
2) Nitrite <=> Ammonia. Ammonia + 2 H2O + 6 Oxidized ferredoxin <=> Nitrite + 6 Reduced ferredoxin + 6 H+ (R00790, EC 1.7.7.1). Catalysed by ferredoxin-nitrite reductase: cobG (NEA10_05245), NEA10_19635.

CAM (Crassulacean acid metabolism), dark (module M00168, complete in this genome):
1) Phosphoenolpyruvate + CO2 <=> Oxaloacetate. Orthophosphate + Oxaloacetate <=> H2O + Phosphoenolpyruvate + CO2 (R00345, EC 4.1.1.31). Catalysed by phosphoenolpyruvate carboxylase: ppc (NEA10_01140).
2) Oxaloacetate <=> (S)-Malate. (S)-Malate + NAD+ <=> Oxaloacetate + NADH + H+ (R00342, EC 1.1.1.37). Catalysed by malate dehydrogenase: mdh (NEA10_10775).

Reductive citrate cycle (Arnon-Buchanan cycle) (module M00173, partly present):
1) Acetyl-CoA <=> Pyruvate. 2 Reduced ferredoxin + Acetyl-CoA + CO2 + 2 H+ <=> 2 Oxidized ferredoxin + Pyruvate + CoA (R01196, EC 1.2.7.1). Catalysed by pyruvate-ferredoxin/flavodoxin oxidoreductase: nifJ (NEA10_02710). Alternatively: Pyruvate + CoA + Oxidized flavodoxin <=> Acetyl-CoA + CO2 + Reduced flavodoxin (R10866, EC 1.2.8.1). Catalysed by pyruvate-ferredoxin/flavodoxin oxidoreductase: nifJ.
2) Pyruvate <=> Phosphoenolpyruvate. ATP + Pyruvate + H2O <=> AMP + Phosphoenolpyruvate + Orthophosphate (R00199, EC 2.7.9.2). Catalysed by pyruvate, water dikinase: NEA10_12310, ppsA (NEA10_14645).
3) Phosphoenolpyruvate <=> Oxaloacetate. Reaction R00345 (ppc), as in step 1 of module M00168.
4) Oxaloacetate <=> (S)-Malate. Reaction R00342 (mdh), as in step 2 of module M00168.
5) (S)-Malate <=> Fumarate. (S)-Malate <=> Fumarate + H2O (R01082, EC 4.2.1.2). Catalysed by fumarate hydratase, class II: NEA10_02255.
6) Fumarate <=> Succinate. Quinone + Succinate <=> Hydroquinone + Fumarate (R02164, EC 1.3.5.1). Catalysed by succinate dehydrogenase flavoprotein subunit: NEA10_04485; succinate dehydrogenase iron-sulfur subunit: NEA10_05570.
7) Succinate <=> Succinyl-CoA. ATP + Succinate + CoA <=> ADP + Orthophosphate + Succinyl-CoA (R00405, EC 6.2.1.5). Catalysed by succinyl-CoA synthetase alpha subunit: NEA10_15995; succinyl-CoA synthetase beta subunit: NEA10_16000.
8) Succinyl-CoA <=> 2-Oxoglutarate. Reaction R01197.
9) 2-Oxoglutarate <=> Isocitrate. Isocitrate + NADP+ <=> 2-Oxoglutarate + CO2 + NADPH + H+ (R00267, EC 1.1.1.42). Catalysed by isocitrate dehydrogenase: NEA10_06520.
10) Isocitrate <=> cis-Aconitate. Isocitrate <=> cis-Aconitate + H2O (R01900, EC 4.2.1.3). Catalysed by aconitate hydratase 2 / 2-methylisocitrate dehydratase: acnB (NEA10_08070).
11) cis-Aconitate <=> Citrate. Citrate <=> cis-Aconitate + H2O (R01325, EC 4.2.1.3). Catalysed by aconitate hydratase 2 / 2-methylisocitrate dehydratase: acnB.
12) Citrate <=> (3S)-Citryl-CoA. Reaction R01322.
13) (3S)-Citryl-CoA <=> Oxaloacetate + Acetyl-CoA. Reaction R00354.

Further reactions:
  Acetyl-CoA <=> Malonyl-CoA. ATP + Acetyl-CoA + HCO3- <=> ADP + Orthophosphate + Malonyl-CoA (R00742, EC 6.4.1.2). Catalysed by acetyl-CoA carboxylase, biotin carboxylase subunit: accC (NEA10_14485); acetyl-CoA carboxylase carboxyl transferase subunit alpha: accA (NEA10_04675); acetyl-CoA carboxylase carboxyl transferase subunit beta: accD (NEA10_06705); acetyl-CoA carboxylase biotin carboxyl carrier protein: accB (NEA10_14155).
  Acetaldehyde <=> Acetyl-CoA. Acetaldehyde + CoA + NAD+ <=> Acetyl-CoA + NADH + H+ (R00228, EC 1.2.1.10). Catalysed by acetaldehyde dehydrogenase / alcohol dehydrogenase: adhE (NEA10_14345).
  Oxaloacetate + Acetyl-CoA <=> Citrate. Citrate + CoA <=> Acetyl-CoA + H2O + Oxaloacetate (R00351, EC 2.3.3.5). Catalysed by 2-methylcitrate synthase: NEA10_12305.
  Isocitrate <=> Oxalosuccinate. Isocitrate + NADP+ <=> Oxalosuccinate + NADPH + H+ (R01899, EC 1.1.1.42). Catalysed by isocitrate dehydrogenase: NEA10_06520.
  Oxalosuccinate <=> 2-Oxoglutarate. Oxalosuccinate <=> 2-Oxoglutarate + CO2 (R00268, EC 1.1.1.42). Catalysed by isocitrate dehydrogenase: NEA10_06520.
  2-Oxoglutarate <=> L-Glutamate. L-Glutamate + NADP+ + H2O <=> 2-Oxoglutarate + Ammonia + NADPH + H+ (R00248, EC 1.4.1.4). Catalysed by glutamate dehydrogenase (NADP+): NEA10_10050.
  5-Oxopentanoate <=> Glutarate. 5-Oxopentanoate + NAD+ + H2O <=> Glutarate + NADH + H+ (R02401, EC 1.2.1.20). Catalysed by succinate-semialdehyde dehydrogenase / glutarate-semialdehyde dehydrogenase: NEA10_02595.
  Glycine <=> L-Serine. 5,10-Methylenetetrahydrofolate + Glycine + H2O <=> Tetrahydrofolate + L-Serine (R00945, EC 2.1.2.1). Catalysed by glycine hydroxymethyltransferase: NEA10_10415.
  2-Phospho-D-glycerate <=> Phosphoenolpyruvate. 2-Phospho-D-glycerate <=> Phosphoenolpyruvate + H2O (R00658, EC 4.2.1.11). Catalysed by enolase 1/2/3: eno (NEA10_01380).
  Acetate <=> Acetyl phosphate. ATP + Acetate <=> ADP + Acetyl phosphate (R00315, EC 2.7.2.1). Catalysed by acetate kinase: NEA10_14070.
  Acetate <=> Acetyl-CoA. ATP + Acetate + CoA <=> AMP + Diphosphate + Acetyl-CoA (R00235, EC 6.2.1.1). Catalysed by acetyl-CoA synthetase: acs (NEA10_00140).
  10-Formyltetrahydrofolate <=> 5,10-Methenyltetrahydrofolate. 5,10-Methenyltetrahydrofolate + H2O <=> 10-Formyltetrahydrofolate + H+ (R01655, EC 3.5.4.9). Catalysed by methylenetetrahydrofolate dehydrogenase (NADP+) / methenyltetrahydrofolate cyclohydrolase: folD (NEA10_00855).
  5,10-Methenyltetrahydrofolate <=> 5,10-Methylenetetrahydrofolate. 5,10-Methylenetetrahydrofolate + NADP+ <=> 5,10-Methenyltetrahydrofolate + NADPH (R01220, EC 1.5.1.5). Catalysed by methylenetetrahydrofolate dehydrogenase (NADP+) / methenyltetrahydrofolate cyclohydrolase: folD.
  5,10-Methylenetetrahydrofolate <=> 5-Methyltetrahydrofolate. 5-Methyltetrahydrofolate + NAD+ <=> 5,10-Methylenetetrahydrofolate + NADH + H+ (R07168, EC 1.5.1.54). Catalysed by methylenetetrahydrofolate reductase (NADH): NEA10_01475.
  5-Amino-6-(1-D-ribitylamino)uracil <=> 5-Amino-5-(4-hydroxybenzyl)-6-(D-ribitylimino)-5,6-dihydrouracil. 5-Amino-6-(1-D-ribitylamino)uracil + L-Tyrosine + S-Adenosyl-L-methionine <=> 5-Amino-5-(4-hydroxybenzyl)-6-(D-ribitylimino)-5,6-dihydrouracil + Iminoglycine + L-Methionine + 5'-Deoxyadenosine (R12161, EC 2.5.1.147). Catalysed by 5-amino-6-(D-ribitylamino)uracil---L-tyrosine 4-hydroxyphenyl transferase: cofH (NEA10_15280).
  5-Amino-5-(4-hydroxybenzyl)-6-(D-ribitylimino)-5,6-dihydrouracil <=> 7,8-Didemethyl-8-hydroxy-5-deazariboflavin. 5-Amino-5-(4-hydroxybenzyl)-6-(D-ribitylimino)-5,6-dihydrouracil + S-Adenosyl-L-methionine <=> 7,8-Didemethyl-8-hydroxy-5-deazariboflavin + Ammonia + L-Methionine + 5'-Deoxyadenosine (R12162, EC 4.3.1.32). Catalysed by 7,8-didemethyl-8-hydroxy-5-deazariboflavin synthase: cofG (NEA10_11590).
  (2R)-O-Phospho-3-sulfolactate <=> (2R)-3-Sulfolactate. (2R)-O-Phospho-3-sulfolactate + H2O <=> (2R)-3-Sulfolactate + Orthophosphate (R05789, EC 3.1.3.71). Catalysed by 2-phosphosulfolactate phosphatase: NEA10_16450.
  (2R)-3-Sulfolactate <=> 3-Sulfopyruvate. (2R)-3-Sulfolactate + NAD+ <=> 3-Sulfopyruvate + NADH + H+ (R07136, EC 1.1.1.37). Catalysed by malate dehydrogenase: mdh.
  L-Aspartate <=> 4-Phospho-L-aspartate. ATP + L-Aspartate <=> ADP + 4-Phospho-L-aspartate (R00480, EC 2.7.2.4). Catalysed by aspartate kinase: NEA10_07500.
  4-Phospho-L-aspartate <=> L-Aspartate 4-semialdehyde. L-Aspartate 4-semialdehyde + Orthophosphate + NADP+ <=> 4-Phospho-L-aspartate + NADPH + H+ (R02291, EC 1.2.1.11). Catalysed by aspartate-semialdehyde dehydrogenase: NEA10_05035.
  2-Dehydro-3-deoxy-6-phospho-D-gluconate <=> Pyruvate + D-Glyceraldehyde 3-phosphate. 2-Dehydro-3-deoxy-6-phospho-D-gluconate <=> D-Glyceraldehyde 3-phosphate + Pyruvate (R05605, EC 4.1.2.14). Catalysed by 2-dehydro-3-deoxyphosphogluconate aldolase / (4S)-4-hydroxy-2-oxoglutarate aldolase: NEA10_12320.
  D-Fructose 6-phosphate <=> D-Fructose 1,6-bisphosphate. ATP + D-Fructose 6-phosphate <=> ADP + D-Fructose 1,6-bisphosphate (R00756, EC 2.7.1.11). Catalysed by ATP-dependent phosphofructokinase / diphosphate-dependent phosphofructokinase: NEA10_00385, NEA10_04750.
  (Z)-But-2-ene-1,2,3-tricarboxylate <=> (2S,3R)-3-Hydroxybutane-1,2,3-tricarboxylate. (2S,3R)-3-Hydroxybutane-1,2,3-tricarboxylate <=> (Z)-But-2-ene-1,2,3-tricarboxylate + H2O (R04425, EC 4.2.1.99). Catalysed by aconitate hydratase 2 / 2-methylisocitrate dehydratase: acnB.
  Acetaldehyde <=> Acetate. Acetaldehyde + NAD+ + H2O <=> Acetate + NADH + H+ (R00710, EC 1.2.1.3). Catalysed by aldehyde dehydrogenase (NAD+): NEA10_16760.
  Acetylene <=> Ethylene. Acetylene + Reduced ferredoxin + 2 H+ + ATP + H2O <=> Ethylene + Oxidized ferredoxin + ADP + Orthophosphate (R05496, EC 1.18.6.1). Catalysed by nitrogenase molybdenum-iron protein alpha chain: nifD (NEA10_16925); nitrogenase iron protein NifH: nifH (NEA10_16910); nitrogenase molybdenum-iron protein beta chain: nifK (NEA10_16930).
  Glycolate <=> Glyoxylate. Glycolate + Oxygen <=> Glyoxylate + Hydrogen peroxide (R00475, EC 1.1.3.15). Catalysed by glycolate dehydrogenase FAD-linked subunit: glcD (NEA10_20210); glycolate dehydrogenase FAD-binding subunit: NEA10_01230; glycolate dehydrogenase iron-sulfur subunit: NEA10_01240.
  Glycolate <=> Glyoxylate. Glycolate + Acceptor <=> Glyoxylate + Reduced acceptor (R00476, EC 1.1.99.14). Catalysed by glycolate dehydrogenase FAD-linked subunit: glcD; glycolate dehydrogenase FAD-binding subunit: NEA10_01230; glycolate dehydrogenase iron-sulfur subunit: NEA10_01240.
  Pyruvate <=> Phosphoenolpyruvate. ATP + Pyruvate <=> ADP + Phosphoenolpyruvate (R00200, EC 2.7.1.40). Catalysed by pyruvate kinase: pyk (NEA10_14075), pyk (NEA10_18675).
  Pyruvate <=> Acetyl-CoA. Pyruvate + CoA + NAD+ <=> Acetyl-CoA + CO2 + NADH + H+ (R00209, EC 1.2.1.104). Catalysed by pyruvate dehydrogenase E1 component subunit alpha: pdhA (NEA10_03640); pyruvate dehydrogenase E1 component subunit beta: NEA10_19275; dihydrolipoyl dehydrogenase: lpdA (NEA10_08055); pyruvate dehydrogenase E2 component (dihydrolipoyllysine-residue acetyltransferase): NEA10_07090.
  Pyruvate <=> Acetyl-CoA. Acetyl-CoA + Formate <=> CoA + Pyruvate (R00212, EC 2.3.1.54). Catalysed by formate C-acetyltransferase: pflB (NEA10_02980).
  Succinate semialdehyde <=> Succinate. Succinate semialdehyde + NAD+ + H2O <=> Succinate + NADH + H+ (R00713, EC 1.2.1.16). Catalysed by succinate-semialdehyde dehydrogenase / glutarate-semialdehyde dehydrogenase: NEA10_02595.
  Succinate semialdehyde <=> Succinate. Succinate semialdehyde + NADP+ + H2O <=> Succinate + NADPH + H+ (R00714, EC 1.2.1.16, 1.2.1.79). Catalysed by succinate-semialdehyde dehydrogenase / glutarate-semialdehyde dehydrogenase: NEA10_02595.
  L-Glutamate <=> L-Glutamine. 2 L-Glutamate + 2 Oxidized ferredoxin <=> L-Glutamine + 2-Oxoglutarate + 2 Reduced ferredoxin + 2 H+ (R00021, EC 1.4.7.1). Catalysed by glutamate synthase (ferredoxin): gltB (NEA10_01415).
  2-Oxoglutarate <=> Succinyl-CoA. 2-Oxoglutarate + CoA + NAD+ <=> Succinyl-CoA + CO2 + NADH + H+ (R08549, EC 1.2.1.105). Catalysed by dihydrolipoyl dehydrogenase: lpdA.
  L-Glutamate <=> L-Glutamyl-tRNA(Glu). tRNA(Glu) + L-Glutamate + ATP <=> L-Glutamyl-tRNA(Glu) + Diphosphate + AMP (R05578, EC 6.1.1.17). Catalysed by glutamyl-tRNA synthetase: gltX (NEA10_12625).
  L-Glutamyl-tRNA(Glu) <=> (S)-4-Amino-5-oxopentanoate. L-Glutamyl-tRNA(Glu) + NADPH + H+ <=> (S)-4-Amino-5-oxopentanoate + tRNA(Glu) + NADP+ (R04109, EC 1.2.1.70). Catalysed by glutamyl-tRNA reductase: NEA10_14305.
  (S)-4-Amino-5-oxopentanoate <=> 5-Aminolevulinate. 5-Aminolevulinate <=> (S)-4-Amino-5-oxopentanoate (R02272, EC 5.4.3.8). Catalysed by glutamate-1-semialdehyde 2,1-aminomutase: hemL (NEA10_12115).
  5-Aminolevulinate <=> Porphobilinogen. 2 5-Aminolevulinate <=> Porphobilinogen + 2 H2O (R00036, EC 4.2.1.24). Catalysed by porphobilinogen synthase: hemB (NEA10_06335).
  Porphobilinogen <=> Hydroxymethylbilane. 4 Porphobilinogen + H2O <=> Hydroxymethylbilane + 4 Ammonia (R00084, EC 2.5.1.61). Catalysed by hydroxymethylbilane synthase: hemC (NEA10_13560).
  Hydroxymethylbilane <=> Uroporphyrinogen III. Hydroxymethylbilane <=> Uroporphyrinogen III + H2O (R03165, EC 4.2.1.75). Catalysed by uroporphyrinogen III methyltransferase / synthase: cobA (NEA10_11420).
  Uroporphyrinogen III <=> Precorrin 2. 2 S-Adenosyl-L-methionine + Uroporphyrinogen III <=> 2 S-Adenosyl-L-homocysteine + Precorrin 2 (R03194, EC 2.1.1.107). Catalysed by uroporphyrin-III C-methyltransferase: cobA (NEA10_16800); uroporphyrinogen III methyltransferase / synthase: cobA.
  3-Phospho-D-glycerate <=> 3-Phosphonooxypyruvate. 3-Phospho-D-glycerate + NAD+ <=> 3-Phosphonooxypyruvate + NADH + H+ (R01513, EC 1.1.1.95). Catalysed by D-3-phosphoglycerate dehydrogenase / 2-oxoglutarate reductase: serA (NEA10_09425).
  D-Fructose 6-phosphate <=> D-Erythrose 4-phosphate. D-Fructose 6-phosphate + Orthophosphate <=> Acetyl phosphate + D-Erythrose 4-phosphate + H2O (R00761, EC 4.1.2.22). Catalysed by xylulose-5-phosphate/fructose-6-phosphate phosphoketolase: NEA10_14085.
  D-Fructose 6-phosphate <=> D-Fructose 1,6-bisphosphate. Diphosphate + D-Fructose 6-phosphate <=> Orthophosphate + D-Fructose 1,6-bisphosphate (R00764, EC 2.7.1.90). Catalysed by ATP-dependent phosphofructokinase / diphosphate-dependent phosphofructokinase: NEA10_00385, NEA10_04750.
  D-Ribose 5-phosphate <=> 5-Phospho-alpha-D-ribose 1-diphosphate. ATP + D-Ribose 5-phosphate <=> AMP + 5-Phospho-alpha-D-ribose 1-diphosphate (R01049, EC 2.7.6.1). Catalysed by ribose-phosphate pyrophosphokinase: NEA10_12605.
  L-Serine <=> O-Acetyl-L-serine. L-Serine + Acetyl-CoA <=> O-Acetyl-L-serine + CoA (R00586, EC 2.3.1.30). Catalysed by serine O-acetyltransferase: cysE (NEA10_14565).
  Hydrogen sulfide + O-Acetyl-L-serine <=> Acetate + L-Cysteine. O-Acetyl-L-serine + Hydrogen sulfide <=> L-Cysteine + Acetate (R00897, EC 2.5.1.47). Catalysed by cysteine synthase: cysK (NEA10_03580), NEA10_08850.
  L-Serine <=> 5,10-Methylenetetrahydromethanopterin. L-Serine + 5,6,7,8-Tetrahydromethanopterin <=> 5,10-Methylenetetrahydromethanopterin + Glycine + H2O (R09099, EC 2.1.2.1). Catalysed by glycine hydroxymethyltransferase: NEA10_10415.
  2-Phospho-D-glycerate <=> 3-Phospho-D-glycerate (R01518, EC 5.4.2.12). Catalysed by 2,3-bisphosphoglycerate-independent phosphoglycerate mutase: gpmI (NEA10_04555).
  alpha-D-Glucose 6-phosphate <=> beta-D-Fructose 6-phosphate (R02740, EC 5.3.1.9). Catalysed by glucose-6-phosphate isomerase: NEA10_14710.
  4-Hydroxybenzoate <=> Phenol. 4-Hydroxybenzoate <=> Phenol + CO2 (R01238, EC 4.1.1.61). Catalysed by flavin prenyltransferase: NEA10_07605.
  S-(Hydroxymethyl)glutathione <=> S-Formylglutathione. S-(Hydroxymethyl)glutathione + NAD+ <=> S-Formylglutathione + NADH + H+ (R06983, EC 1.1.1.284). Catalysed by S-(hydroxymethyl)glutathione dehydrogenase / alcohol dehydrogenase: NEA10_04770.
  S-Formylglutathione <=> Formate. S-Formylglutathione + H2O <=> Formate + Glutathione (R00527, EC 3.1.2.12). Catalysed by S-formylglutathione hydrolase: fghA (NEA10_04775).
  D-Gluconic acid <=> 6-Phospho-D-gluconate. ATP + D-Gluconic acid <=> ADP + 6-Phospho-D-gluconate (R01737, EC 2.7.1.12). Catalysed by gluconokinase: NEA10_12650.
  L-Aspartate 4-semialdehyde <=> (2S,4S)-4-Hydroxy-2,3,4,5-tetrahydrodipicolinate. L-Aspartate 4-semialdehyde + Pyruvate <=> (2S,4S)-4-Hydroxy-2,3,4,5-tetrahydrodipicolinate + H2O (R10147, EC 4.3.3.7). Catalysed by 4-hydroxy-tetrahydrodipicolinate synthase: dapA (NEA10_05030).
  Urea <=> HCO3- + Ammonia. Urea + 2 H2O <=> HCO3- + 2 Ammonia (R13420, EC 3.5.1.5). Catalysed by urease subunit alpha: ureC (NEA10_11350); urease subunit beta: NEA10_11345; urease subunit gamma: ureA (NEA10_11340).
  Ammonia <=> L-Glutamine. ATP + L-Glutamate + Ammonia <=> ADP + Orthophosphate + L-Glutamine (R00253, EC 6.3.1.2). Catalysed by glutamine synthetase: glnA (NEA10_06465).
  Acrylic acid <=> Acrylamide. Acrylic acid + Ammonia <=> Acrylamide + H2O (R05551, EC 3.5.1.4). Catalysed by amidase: NEA10_15105.
  Sulfate <=> Adenylyl sulfate. ADP + Sulfate <=> Orthophosphate + Adenylyl sulfate (R00530, EC 2.7.7.5). Catalysed by sulfate adenylyltransferase (ADP) / ATP adenylyltransferase: NEA10_02480.
  3'-Phosphoadenylyl sulfate <=> Adenylyl sulfate. 3'-Phosphoadenylyl sulfate + H2O <=> Adenylyl sulfate + Orthophosphate (R00508, EC 3.1.3.7). Catalysed by 3'(2'), 5'-bisphosphate nucleotidase: NEA10_20165.
  Nitrogen <=> Ammonia. 16 ATP + Nitrogen + 8 Reduced ferredoxin + 8 H+ + 16 H2O <=> 16 Orthophosphate + 16 ADP + 8 Oxidized ferredoxin + 2 Ammonia + Hydrogen (R05185, EC 1.18.6.1). Catalysed by nitrogenase molybdenum-iron protein alpha chain: nifD; nitrogenase iron protein NifH: nifH; nitrogenase molybdenum-iron protein beta chain: nifK.
  UDP-glucose <=> UDP-glucuronate. UDP-glucose + H2O + 2 NAD+ <=> UDP-glucuronate + 2 NADH + 2 H+ (R00286, EC 1.1.1.22). Catalysed by UDPglucose 6-dehydrogenase: NEA10_12705.
  Ethanol <=> Acetaldehyde. Ethanol + NAD+ <=> Acetaldehyde + NADH + H+ (R00754, EC 1.1.1.1). Catalysed by S-(hydroxymethyl)glutathione dehydrogenase / alcohol dehydrogenase: NEA10_04770; acetaldehyde dehydrogenase / alcohol dehydrogenase: adhE.
  D-Fructose 1-phosphate <=> Glycerone phosphate. D-Fructose 1-phosphate <=> Glycerone phosphate + D-Glyceraldehyde (R02568, EC 4.1.2.13). Catalysed by fructose-bisphosphate aldolase, class II: fba.
  beta-D-Glucose <=> beta-D-Glucose 6-phosphate. ATP + beta-D-Glucose <=> ADP + beta-D-Glucose 6-phosphate (R01600, EC 2.7.1.2). Catalysed by glucokinase: NEA10_11205; glucokinase: NEA10_03700.
  alpha-D-Glucose <=> alpha-D-Glucose 6-phosphate. ATP + alpha-D-Glucose <=> ADP + alpha-D-Glucose 6-phosphate (R01786, EC 2.7.1.2). Catalysed by glucokinase: NEA10_11205; glucokinase: NEA10_03700.
  D-Glucose 1-phosphate <=> alpha-D-Glucose 6-phosphate (R00959, EC 5.4.2.2). Catalysed by phosphoglucomutase: NEA10_05925.
  Butanal <=> Butanoyl-CoA. Butanal + CoA + NAD+ <=> Butanoyl-CoA + NADH + H+ (R01172, EC 1.2.1.10). Catalysed by acetaldehyde dehydrogenase / alcohol dehydrogenase: adhE.
  Benzoyl phosphate <=> Benzoate. Benzoyl phosphate + H2O <=> Benzoate + Orthophosphate (R01421, EC 3.6.1.7). Catalysed by acylphosphatase: NEA10_07225.
  Pyridoxine <=> Pyridoxal. Pyridoxine + NADP+ <=> Pyridoxal + NADPH + H+ (R01708, EC 1.1.1.65). Catalysed by pyridoxine 4-dehydrogenase: NEA10_17695.
  Pyridoxamine <=> Pyridoxal. Pyridoxamine + H2O + Oxygen <=> Pyridoxal + Ammonia + Hydrogen peroxide (R01710, EC 1.4.3.5). Catalysed by pyridoxamine 5'-phosphate oxidase: NEA10_14450.
  Pyridoxine <=> Pyridoxal. Pyridoxine + Oxygen <=> Pyridoxal + Hydrogen peroxide (R01711, EC 1.4.3.5). Catalysed by pyridoxamine 5'-phosphate oxidase: NEA10_14450.
  L-Homoserine <=> O-Phospho-L-homoserine. ATP + L-Homoserine <=> ADP + O-Phospho-L-homoserine (R01771, EC 2.7.1.39). Catalysed by homoserine kinase: thrB (NEA10_10645).
  O-Phospho-L-homoserine <=> L-Threonine. O-Phospho-L-homoserine + H2O <=> L-Threonine + Orthophosphate (R01466, EC 4.2.3.1). Catalysed by threonine synthase: thrC (NEA10_04645), thrC (NEA10_13385).
  L-Homoserine <=> L-Aspartate 4-semialdehyde. L-Homoserine + NAD+ <=> L-Aspartate 4-semialdehyde + NADH + H+ (R01773, EC 1.1.1.3). Catalysed by homoserine dehydrogenase: NEA10_09040.
  L-Homoserine <=> L-Aspartate 4-semialdehyde. L-Homoserine + NADP+ <=> L-Aspartate 4-semialdehyde + NADPH + H+ (R01775, EC 1.1.1.3). Catalysed by homoserine dehydrogenase: NEA10_09040.
  L-Homoserine <=> O-Succinyl-L-homoserine. Succinyl-CoA + L-Homoserine <=> CoA + O-Succinyl-L-homoserine (R01777, EC 2.3.1.46). Catalysed by homoserine O-acetyltransferase/O-succinyltransferase: metX (NEA10_08900).
  (S)-Lactate <=> Pyruvate. (S)-Lactate + NAD+ <=> Pyruvate + NADH + H+ (R00703, EC 1.1.1.27). Catalysed by L-lactate dehydrogenase: NEA10_14080.
  LL-2,6-Diaminoheptanedioate <=> meso-2,6-Diaminoheptanedioate (R02735, EC 5.1.1.7). Catalysed by diaminopimelate epimerase: dapF (NEA10_09250).
  meso-2,6-Diaminoheptanedioate <=> L-Lysine. meso-2,6-Diaminoheptanedioate <=> L-Lysine + CO2 (R00451, EC 4.1.1.20). Catalysed by diaminopimelate decarboxylase: lysA (NEA10_17865).
  2,3,4,5-Tetrahydrodipicolinate <=> (2S,4S)-4-Hydroxy-2,3,4,5-tetrahydrodipicolinate. 2,3,4,5-Tetrahydrodipicolinate + NAD+ + H2O <=> (2S,4S)-4-Hydroxy-2,3,4,5-tetrahydrodipicolinate + NADH + H+ (R04198, EC 1.17.1.8). Catalysed by 4-hydroxy-tetrahydrodipicolinate reductase: dapB (NEA10_08935).
  2,3,4,5-Tetrahydrodipicolinate <=> (2S,4S)-4-Hydroxy-2,3,4,5-tetrahydrodipicolinate. 2,3,4,5-Tetrahydrodipicolinate + NADP+ + H2O <=> (2S,4S)-4-Hydroxy-2,3,4,5-tetrahydrodipicolinate + NADPH + H+ (R04199, EC 1.17.1.8). Catalysed by 4-hydroxy-tetrahydrodipicolinate reductase: dapB.
  Protoanemonin <=> cis-Acetylacrylate. Protoanemonin + H2O <=> cis-Acetylacrylate (R05510, EC 3.1.1.45). Catalysed by carboxymethylenebutenolidase: NEA10_13475.
  N-Succinyl-LL-2,6-diaminoheptanedioate <=> N-Succinyl-2-L-amino-6-oxoheptanedioate. N-Succinyl-LL-2,6-diaminoheptanedioate + 2-Oxoglutarate <=> N-Succinyl-2-L-amino-6-oxoheptanedioate + L-Glutamate (R04475, EC 2.6.1.17). Catalysed by acetylornithine/N-succinyldiaminopimelate aminotransferase: NEA10_03450.
  cis-4-Carboxymethylenebut-2-en-4-olide <=> 2-Maleylacetate. cis-4-Carboxymethylenebut-2-en-4-olide + H2O <=> 2-Maleylacetate (R03893, EC 3.1.1.45). Catalysed by carboxymethylenebutenolidase: NEA10_13475.
  Chloroacetaldehyde <=> Chloroacetic acid. Chloroacetaldehyde + NAD+ + H2O <=> Chloroacetic acid + NADH + H+ (R05286, EC 1.2.1.3). Catalysed by aldehyde dehydrogenase (NAD+): NEA10_16760.
  trans-3-Chloro-2-propene-1-ol <=> trans-3-Chloroallyl aldehyde. trans-3-Chloro-2-propene-1-ol + NAD+ <=> trans-3-Chloroallyl aldehyde + NADH + H+ (R05233, EC 1.1.1.1). Catalysed by S-(hydroxymethyl)glutathione dehydrogenase / alcohol dehydrogenase: NEA10_04770; acetaldehyde dehydrogenase / alcohol dehydrogenase: adhE.
  trans-3-Chloroallyl aldehyde <=> trans-3-Chloroacrylic acid. trans-3-Chloroallyl aldehyde + H2O <=> trans-3-Chloroacrylic acid + 2 H+ (R05237, EC 1.2.1.3). Catalysed by aldehyde dehydrogenase (NAD+): NEA10_16760.
  cis-3-Chloro-2-propene-1-ol <=> cis-3-Chloroallyl aldehyde. cis-3-Chloro-2-propene-1-ol + NAD+ <=> cis-3-Chloroallyl aldehyde + NADH + H+ (R05234, EC 1.1.1.1). Catalysed by S-(hydroxymethyl)glutathione dehydrogenase / alcohol dehydrogenase: NEA10_04770; acetaldehyde dehydrogenase / alcohol dehydrogenase: adhE.
  cis-3-Chloroallyl aldehyde <=> cis-3-Chloroacrylic acid. cis-3-Chloroallyl aldehyde + H2O <=> cis-3-Chloroacrylic acid + 2 H+ (R05238, EC 1.2.1.3). Catalysed by aldehyde dehydrogenase (NAD+): NEA10_16760.
  cis-2-Chloro-4-carboxymethylenebut-2-en-1,4-olide <=> 2-Chloromaleylacetate. cis-2-Chloro-4-carboxymethylenebut-2-en-1,4-olide + H2O <=> 2-Chloromaleylacetate (R05511, EC 3.1.1.45). Catalysed by carboxymethylenebutenolidase: NEA10_13475.
  trans-4-Carboxymethylenebut-2-en-4-olide <=> 2-Maleylacetate. trans-4-Carboxymethylenebut-2-en-4-olide + H2O <=> 2-Maleylacetate (R06838, EC 3.1.1.45). Catalysed by carboxymethylenebutenolidase: NEA10_13475.
  2,5-Dichloro-carboxymethylenebut-2-en-4-olide <=> 2,5-Dichloro-4-oxohex-2-enedioate. 2,5-Dichloro-carboxymethylenebut-2-en-4-olide + H2O <=> 2,5-Dichloro-4-oxohex-2-enedioate (R06835, EC 3.1.1.45). Catalysed by carboxymethylenebutenolidase: NEA10_13475.
  1-Hydroxymethylnaphthalene <=> 1-Naphthaldehyde. 1-Hydroxymethylnaphthalene + NAD+ <=> 1-Naphthaldehyde + NADH + H+ (R06917, EC 1.1.1.1). Catalysed by S-(hydroxymethyl)glutathione dehydrogenase / alcohol dehydrogenase: NEA10_04770; acetaldehyde dehydrogenase / alcohol dehydrogenase: adhE.
  (2-Naphthyl)methanol <=> 2-Naphthaldehyde. (2-Naphthyl)methanol + NAD+ <=> 2-Naphthaldehyde + NADH + H+ (R06927, EC 1.1.1.1). Catalysed by S-(hydroxymethyl)glutathione dehydrogenase / alcohol dehydrogenase: NEA10_04770; acetaldehyde dehydrogenase / alcohol dehydrogenase: adhE.
  2-Phenylacetamide <=> Phenylacetic acid. 2-Phenylacetamide + H2O <=> Phenylacetic acid + Ammonia (R02540, EC 3.5.1.4). Catalysed by amidase: NEA10_15105.
  Benzamide <=> Benzoate. Benzamide + H2O <=> Benzoate + Ammonia (R05590, EC 3.5.1.4). Catalysed by amidase: NEA10_15105.
  5-Fluoromuconolactone <=> 2-Maleylacetate. 5-Fluoromuconolactone + H2O <=> 2-Maleylacetate + Hydrofluoric acid (R08120, EC 3.1.1.45). Catalysed by carboxymethylenebutenolidase: NEA10_13475.
  4-Fluoromuconolactone <=> 2-Maleylacetate. 4-Fluoromuconolactone + H2O <=> 2-Maleylacetate + Hydrofluoric acid (R08121, EC 3.1.1.45). Catalysed by carboxymethylenebutenolidase: NEA10_13475.
  2,3,5-Trichlorodienelactone <=> 2,3,5-Trichloromaleylacetate. 2,3,5-Trichlorodienelactone + H2O <=> 2,3,5-Trichloromaleylacetate (R09136, EC 3.1.1.45). Catalysed by carboxymethylenebutenolidase: NEA10_13475.
  3-Chloro-2-methyldienelactone <=> 3-Chloro-2-methylmaleylacetate. 3-Chloro-2-methyldienelactone + H2O <=> 3-Chloro-2-methylmaleylacetate (R09220, EC 3.1.1.45). Catalysed by carboxymethylenebutenolidase: NEA10_13475.
  2-Chloro-5-methyl-cis-dienelactone <=> 2-Chloro-5-methylmaleylacetate. 2-Chloro-5-methyl-cis-dienelactone + H2O <=> 2-Chloro-5-methylmaleylacetate (R09222, EC 3.1.1.45). Catalysed by carboxymethylenebutenolidase: NEA10_13475.

Modules complete in this genome:
  Pentose phosphate pathway (Pentose phosphate cycle) (M00004)
  Pentose phosphate pathway, oxidative phase, glucose-6P => ribulose-5P (M00006)
  Pentose phosphate pathway, non-oxidative phase, fructose-6P => ribose-5P (M00007)
  Assimilatory sulfate reduction, sulfate => H2S (M00176)
  Assimilatory nitrate reduction, nitrate => ammonia (M00531)
  CAM (Crassulacean acid metabolism), dark (M00168)
  Reductive pentose phosphate cycle (Calvin cycle) (M00165)
  Nitrogen fixation, nitrogen => ammonia (M00175)

Related pathways:
  Glycolysis / Gluconeogenesis; Citrate cycle (TCA cycle); Pentose phosphate pathway; Fructose and mannose metabolism; Ascorbate and aldarate metabolism; Purine metabolism; Glycine, serine and threonine metabolism; Lysine biosynthesis; Lysine degradation; Tyrosine metabolism; Phenylalanine metabolism; Chlorocyclohexane and chlorobenzene degradation; Fluorobenzoate degradation; Inositol phosphate metabolism; Pyruvate metabolism; Toluene degradation; Chloroalkane and chloroalkene degradation; Naphthalene degradation; Aminobenzoate degradation; Glyoxylate and dicarboxylate metabolism; Nitrotoluene degradation; Styrene degradation; Methane metabolism; Carbon fixation by Calvin cycle; Other carbon fixation pathways; Vitamin B6 metabolism; Nicotinate and nicotinamide metabolism; Nitrogen metabolism; Sulfur metabolism
